Fatty acid synthesis in Gracilibacter sp BRH c7a
Subsystem of AGORA2 Gracilibacter sp BRH c7a, a genome-scale metabolic model of Gracilibacter sp BRH c7a, version 2.01. It holds 96 reactions and 20 genes.
Reactions are grouped by the subsystem they have in other AGORA2 strains.

reaction | equation | compartment | EC | gene rule | PMID
3-oxoacyl-[acyl-carrier-protein] synthase (n-C10:0) | H+ + Malonyl-[acyl-carrier protein] + Octanoyl-ACP (n-C8:0ACP) -> 3-Oxodecanoyl-[acyl-carrier protein] + acyl carrier protein + CO2 | cytoplasm | 2.3.1.41 | (Gracilibacter_sp_BRH_c7a.RAST.CDS.1512 or Gracilibacter_sp_BRH_c7a.RAST.CDS.3411) and (Gracilibacter_sp_BRH_c7a.RAST.CDS.1503 or Gracilibacter_sp_BRH_c7a.RAST.CDS.3416) | -
3-oxoacyl-[acyl-carrier-protein] reductase (n-C10:0) | 3-Oxodecanoyl-[acyl-carrier protein] + H+ + NADPH <-> (R)-3-Hydroxydecanoyl-[acyl-carrier protein] + NADP+ | cytoplasm | 1.1.1.100 | Gracilibacter_sp_BRH_c7a.RAST.CDS.1083 or Gracilibacter_sp_BRH_c7a.RAST.CDS.2747 or Gracilibacter_sp_BRH_c7a.RAST.CDS.3415 or Gracilibacter_sp_BRH_c7a.RAST.CDS.1515 or Gracilibacter_sp_BRH_c7a.RAST.CDS.308 or Gracilibacter_sp_BRH_c7a.RAST.CDS.1146 or Gracilibacter_sp_BRH_c7a.RAST.CDS.1045 or Gracilibacter_sp_BRH_c7a.RAST.CDS.3203 or Gracilibacter_sp_BRH_c7a.RAST.CDS.1502 or Gracilibacter_sp_BRH_c7a.RAST.CDS.2790 or Gracilibacter_sp_BRH_c7a.RAST.CDS.366 | -
10-methyl-undecanoyl-ACPmalonyl-[acyl-carrier-protein] C-acyltransferase (decarboxylating) | 10-methyl-undecanoyl-ACP + H+ + Malonyl-[acyl-carrier protein] -> 12-methyl-3-oxo-tridecanoyl-ACP + acyl carrier protein + CO2 | cytoplasm | 2.3.1.41 | (Gracilibacter_sp_BRH_c7a.RAST.CDS.1503 or Gracilibacter_sp_BRH_c7a.RAST.CDS.3416) and (Gracilibacter_sp_BRH_c7a.RAST.CDS.1512 or Gracilibacter_sp_BRH_c7a.RAST.CDS.3411) | -
12-methyl-3-oxo-tridecanoyl-ACPNADP+ oxidoreductase | 12-methyl-3-oxo-tridecanoyl-ACP + H+ + NADPH <-> 12-methyl-3-hydroxy-tridecanoyl-ACP + NADP+ | cytoplasm | 1.1.1.100 | Gracilibacter_sp_BRH_c7a.RAST.CDS.1515 or Gracilibacter_sp_BRH_c7a.RAST.CDS.3415 or Gracilibacter_sp_BRH_c7a.RAST.CDS.308 or Gracilibacter_sp_BRH_c7a.RAST.CDS.1146 or Gracilibacter_sp_BRH_c7a.RAST.CDS.1083 or Gracilibacter_sp_BRH_c7a.RAST.CDS.2747 or Gracilibacter_sp_BRH_c7a.RAST.CDS.3203 or Gracilibacter_sp_BRH_c7a.RAST.CDS.1502 or Gracilibacter_sp_BRH_c7a.RAST.CDS.2790 or Gracilibacter_sp_BRH_c7a.RAST.CDS.366 or Gracilibacter_sp_BRH_c7a.RAST.CDS.1045 | -
3-oxoacyl-[acyl-carrier-protein] synthase (n-C12:0) | Decanoyl-ACP (n-C10:0ACP) + H+ + Malonyl-[acyl-carrier protein] -> 3-Oxododecanoyl-[acyl-carrier protein] + acyl carrier protein + CO2 | cytoplasm | 2.3.1.41 | (Gracilibacter_sp_BRH_c7a.RAST.CDS.1503 or Gracilibacter_sp_BRH_c7a.RAST.CDS.3416) and (Gracilibacter_sp_BRH_c7a.RAST.CDS.3411 or Gracilibacter_sp_BRH_c7a.RAST.CDS.1512) | -
3-oxoacyl-[acyl-carrier-protein] reductase (n-C12:0) | 3-Oxododecanoyl-[acyl-carrier protein] + H+ + NADPH <-> (R)-3-Hydroxydodecanoyl-[acyl-carrier protein] + NADP+ | cytoplasm | 1.1.1.100 | Gracilibacter_sp_BRH_c7a.RAST.CDS.1045 or Gracilibacter_sp_BRH_c7a.RAST.CDS.3203 or Gracilibacter_sp_BRH_c7a.RAST.CDS.366 or Gracilibacter_sp_BRH_c7a.RAST.CDS.1502 or Gracilibacter_sp_BRH_c7a.RAST.CDS.2790 or Gracilibacter_sp_BRH_c7a.RAST.CDS.1083 or Gracilibacter_sp_BRH_c7a.RAST.CDS.2747 or Gracilibacter_sp_BRH_c7a.RAST.CDS.1146 or Gracilibacter_sp_BRH_c7a.RAST.CDS.308 or Gracilibacter_sp_BRH_c7a.RAST.CDS.3415 or Gracilibacter_sp_BRH_c7a.RAST.CDS.1515 | -
12-methyl-tridecanoyl-ACPmalonyl-[acyl-carrier-protein] C-acyltransferase (decarboxylating) | 12-methyl-tridecanoyl-ACP + H+ + Malonyl-[acyl-carrier protein] -> 14-methyl-3-oxo-pentadecanoyl-ACP + acyl carrier protein + CO2 | cytoplasm | 2.3.1.41 | (Gracilibacter_sp_BRH_c7a.RAST.CDS.1503 or Gracilibacter_sp_BRH_c7a.RAST.CDS.3416) and (Gracilibacter_sp_BRH_c7a.RAST.CDS.3411 or Gracilibacter_sp_BRH_c7a.RAST.CDS.1512) | -
14-methyl-3-oxo-pentadecanoyl-ACPNADP+ oxidoreductase | 14-methyl-3-oxo-pentadecanoyl-ACP + H+ + NADPH <-> 14-methyl-3-hydroxy-pentadecanoyl-ACP + NADP+ | cytoplasm | 1.1.1.100 | Gracilibacter_sp_BRH_c7a.RAST.CDS.1045 or Gracilibacter_sp_BRH_c7a.RAST.CDS.3203 or Gracilibacter_sp_BRH_c7a.RAST.CDS.366 or Gracilibacter_sp_BRH_c7a.RAST.CDS.2790 or Gracilibacter_sp_BRH_c7a.RAST.CDS.1502 or Gracilibacter_sp_BRH_c7a.RAST.CDS.1083 or Gracilibacter_sp_BRH_c7a.RAST.CDS.2747 or Gracilibacter_sp_BRH_c7a.RAST.CDS.1146 or Gracilibacter_sp_BRH_c7a.RAST.CDS.1515 or Gracilibacter_sp_BRH_c7a.RAST.CDS.3415 or Gracilibacter_sp_BRH_c7a.RAST.CDS.308 | -
3-oxoacyl-[acyl-carrier-protein] synthase (n-C14:0) | Dodecanoyl-ACP (n-C12:0ACP) + H+ + Malonyl-[acyl-carrier protein] -> 3-Oxotetradecanoyl-[acyl-carrier protein] + acyl carrier protein + CO2 | cytoplasm | 2.3.1.41 | (Gracilibacter_sp_BRH_c7a.RAST.CDS.3416 or Gracilibacter_sp_BRH_c7a.RAST.CDS.1503) and (Gracilibacter_sp_BRH_c7a.RAST.CDS.1512 or Gracilibacter_sp_BRH_c7a.RAST.CDS.3411) | -
3-oxoacyl-[acyl-carrier-protein] reductase (n-C14:0) | 3-Oxotetradecanoyl-[acyl-carrier protein] + H+ + NADPH <-> (R)-3-Hydroxytetradecanoyl-[acyl-carrier protein] + NADP+ | cytoplasm | 1.1.1.100 | Gracilibacter_sp_BRH_c7a.RAST.CDS.3203 or Gracilibacter_sp_BRH_c7a.RAST.CDS.366 or Gracilibacter_sp_BRH_c7a.RAST.CDS.1502 or Gracilibacter_sp_BRH_c7a.RAST.CDS.2790 or Gracilibacter_sp_BRH_c7a.RAST.CDS.1045 or Gracilibacter_sp_BRH_c7a.RAST.CDS.1146 or Gracilibacter_sp_BRH_c7a.RAST.CDS.308 or Gracilibacter_sp_BRH_c7a.RAST.CDS.3415 or Gracilibacter_sp_BRH_c7a.RAST.CDS.1515 or Gracilibacter_sp_BRH_c7a.RAST.CDS.1083 or Gracilibacter_sp_BRH_c7a.RAST.CDS.2747 | -
3-oxoacyl-[acyl-carrier-protein] synthase (n-C16:0) | H+ + Malonyl-[acyl-carrier protein] + Myristoyl-ACP (n-C14:0ACP) -> 3-Oxohexadecanoyl-[acyl-carrier protein] + acyl carrier protein + CO2 | cytoplasm | 2.3.1.41 | (Gracilibacter_sp_BRH_c7a.RAST.CDS.1503 or Gracilibacter_sp_BRH_c7a.RAST.CDS.3416) and (Gracilibacter_sp_BRH_c7a.RAST.CDS.3411 or Gracilibacter_sp_BRH_c7a.RAST.CDS.1512) | -
3-oxoacyl-[acyl-carrier-protein] reductase (n-C16:0) | 3-Oxohexadecanoyl-[acyl-carrier protein] + H+ + NADPH <-> R-3-hydroxypalmitoyl-[acyl-carrier protein] + NADP+ | cytoplasm | 1.1.1.100 | Gracilibacter_sp_BRH_c7a.RAST.CDS.1083 or Gracilibacter_sp_BRH_c7a.RAST.CDS.2747 or Gracilibacter_sp_BRH_c7a.RAST.CDS.308 or Gracilibacter_sp_BRH_c7a.RAST.CDS.3415 or Gracilibacter_sp_BRH_c7a.RAST.CDS.1515 or Gracilibacter_sp_BRH_c7a.RAST.CDS.1146 or Gracilibacter_sp_BRH_c7a.RAST.CDS.1045 or Gracilibacter_sp_BRH_c7a.RAST.CDS.3203 or Gracilibacter_sp_BRH_c7a.RAST.CDS.1502 or Gracilibacter_sp_BRH_c7a.RAST.CDS.2790 or Gracilibacter_sp_BRH_c7a.RAST.CDS.366 | -
3-oxoacyl-[acyl-carrier-protein] synthase (n-C18:0) | H+ + Malonyl-[acyl-carrier protein] + Palmitoyl-ACP (n-C16:0ACP) -> 3-Oxooctadecanoyl-[acyl-carrier protein] + acyl carrier protein + CO2 | cytoplasm | 2.3.1.41 | (Gracilibacter_sp_BRH_c7a.RAST.CDS.3416 or Gracilibacter_sp_BRH_c7a.RAST.CDS.1503) and (Gracilibacter_sp_BRH_c7a.RAST.CDS.1512 or Gracilibacter_sp_BRH_c7a.RAST.CDS.3411) | -
3-oxoacyl-[acyl-carrier-protein] reductase (n-C18:0) | 3-Oxooctadecanoyl-[acyl-carrier protein] + H+ + NADPH <-> (R)-3-Hydroxyoctadecanoyl-[acyl-carrier protein] + NADP+ | cytoplasm | 1.1.1.100 | Gracilibacter_sp_BRH_c7a.RAST.CDS.3415 or Gracilibacter_sp_BRH_c7a.RAST.CDS.308 or Gracilibacter_sp_BRH_c7a.RAST.CDS.1515 or Gracilibacter_sp_BRH_c7a.RAST.CDS.1146 or Gracilibacter_sp_BRH_c7a.RAST.CDS.2747 or Gracilibacter_sp_BRH_c7a.RAST.CDS.1083 or Gracilibacter_sp_BRH_c7a.RAST.CDS.1502 or Gracilibacter_sp_BRH_c7a.RAST.CDS.2790 or Gracilibacter_sp_BRH_c7a.RAST.CDS.366 or Gracilibacter_sp_BRH_c7a.RAST.CDS.3203 or Gracilibacter_sp_BRH_c7a.RAST.CDS.1045 | -
2-methylpropionyl-ACPmalonyl-[acyl-carrier-protein] C-acyltransferase (decarboxylating) | 2-methylpropionyl-ACP,isobutyryl-ACP + H+ + Malonyl-[acyl-carrier protein] -> 4-methyl-3-oxo-pentanoyl-ACP + acyl carrier protein + CO2 | cytoplasm | 2.3.1.41 | (Gracilibacter_sp_BRH_c7a.RAST.CDS.1512 or Gracilibacter_sp_BRH_c7a.RAST.CDS.3411) and (Gracilibacter_sp_BRH_c7a.RAST.CDS.3416 or Gracilibacter_sp_BRH_c7a.RAST.CDS.1503) | -
4-methyl-3-oxo-pentanoyl-ACPNADP+ oxidoreductase | 4-methyl-3-oxo-pentanoyl-ACP + H+ + NADPH <-> 4-methyl-3-hydroxy-pentanoyl-ACP + NADP+ | cytoplasm | 1.1.1.100 | Gracilibacter_sp_BRH_c7a.RAST.CDS.1045 or Gracilibacter_sp_BRH_c7a.RAST.CDS.3203 or Gracilibacter_sp_BRH_c7a.RAST.CDS.366 or Gracilibacter_sp_BRH_c7a.RAST.CDS.2790 or Gracilibacter_sp_BRH_c7a.RAST.CDS.1502 or Gracilibacter_sp_BRH_c7a.RAST.CDS.1083 or Gracilibacter_sp_BRH_c7a.RAST.CDS.2747 or Gracilibacter_sp_BRH_c7a.RAST.CDS.1146 or Gracilibacter_sp_BRH_c7a.RAST.CDS.1515 or Gracilibacter_sp_BRH_c7a.RAST.CDS.3415 or Gracilibacter_sp_BRH_c7a.RAST.CDS.308 | -
3-methylbutanoyl-ACPmalonyl-[acyl-carrier-protein] C-acyltransferase (decarboxylating) | 3-methylbutanoyl-ACP,isovaleryl-ACP + H+ + Malonyl-[acyl-carrier protein] -> 5-methyl-3-oxo-hexanoyl-ACP + acyl carrier protein + CO2 | cytoplasm | 2.3.1.41 | (Gracilibacter_sp_BRH_c7a.RAST.CDS.3411 or Gracilibacter_sp_BRH_c7a.RAST.CDS.1512) and (Gracilibacter_sp_BRH_c7a.RAST.CDS.3416 or Gracilibacter_sp_BRH_c7a.RAST.CDS.1503) | -
5-methyl-3-oxo-hexanoyl-ACPNADP+ oxidoreductase | 5-methyl-3-oxo-hexanoyl-ACP + H+ + NADPH <-> 5-methyl-3-hydroxy-hexanoyl-ACP + NADP+ | cytoplasm | 1.1.1.100 | Gracilibacter_sp_BRH_c7a.RAST.CDS.2747 or Gracilibacter_sp_BRH_c7a.RAST.CDS.1083 or Gracilibacter_sp_BRH_c7a.RAST.CDS.3415 or Gracilibacter_sp_BRH_c7a.RAST.CDS.1515 or Gracilibacter_sp_BRH_c7a.RAST.CDS.308 or Gracilibacter_sp_BRH_c7a.RAST.CDS.1146 or Gracilibacter_sp_BRH_c7a.RAST.CDS.1045 or Gracilibacter_sp_BRH_c7a.RAST.CDS.1502 or Gracilibacter_sp_BRH_c7a.RAST.CDS.2790 or Gracilibacter_sp_BRH_c7a.RAST.CDS.366 or Gracilibacter_sp_BRH_c7a.RAST.CDS.3203 | -
5-methyl-3-hydroxy-hexanoyl-ACP hydro-lyase | 5-methyl-3-hydroxy-hexanoyl-ACP -> 5-methyl-trans-hex-2-enoyl-ACP + H2O | cytoplasm | 4.2.1.59 | - | -
5mthex2eACP[c][e]:nad[c]P+ oxidoreductase (A-specific) | 5-methyl-trans-hex-2-enoyl-ACP + H+ + NADPH -> 5-methyl-hexanoyl-ACP + NADP+ | cytoplasm | 1.3.1.10 | - | -
5-methyl-hexanoyl-ACPmalonyl-[acyl-carrier-protein] C-acyltransferase (decarboxylating) | 5-methyl-hexanoyl-ACP + H+ + Malonyl-[acyl-carrier protein] -> 7-methyl-3-oxo-octanoyl-ACP + acyl carrier protein + CO2 | cytoplasm | 2.3.1.41 | (Gracilibacter_sp_BRH_c7a.RAST.CDS.3411 or Gracilibacter_sp_BRH_c7a.RAST.CDS.1512) and (Gracilibacter_sp_BRH_c7a.RAST.CDS.1503 or Gracilibacter_sp_BRH_c7a.RAST.CDS.3416) | -
7-methyl-3-oxo-octanoyl-ACPNADP+ oxidoreductase | 7-methyl-3-oxo-octanoyl-ACP + H+ + NADPH <-> 7-methyl-3-hydroxy-octanoyl-ACP + NADP+ | cytoplasm | 1.1.1.100 | Gracilibacter_sp_BRH_c7a.RAST.CDS.2747 or Gracilibacter_sp_BRH_c7a.RAST.CDS.1083 or Gracilibacter_sp_BRH_c7a.RAST.CDS.3415 or Gracilibacter_sp_BRH_c7a.RAST.CDS.308 or Gracilibacter_sp_BRH_c7a.RAST.CDS.1515 or Gracilibacter_sp_BRH_c7a.RAST.CDS.1146 or Gracilibacter_sp_BRH_c7a.RAST.CDS.1045 or Gracilibacter_sp_BRH_c7a.RAST.CDS.1502 or Gracilibacter_sp_BRH_c7a.RAST.CDS.2790 or Gracilibacter_sp_BRH_c7a.RAST.CDS.366 or Gracilibacter_sp_BRH_c7a.RAST.CDS.3203 | -
7-methyl-3-hydroxy-octanoyl-ACP hydro-lyase | 7-methyl-3-hydroxy-octanoyl-ACP -> 7-methyl-trans-oct-2-enoyl-ACP + H2O | cytoplasm | 4.2.1.59 | - | -
7mtoct2eACP[c][e]:nad[c]P+ oxidoreductase (A-specific) | 7-methyl-trans-oct-2-enoyl-ACP + H+ + NADPH -> 7-methyl-octanoyl-ACP + NADP+ | cytoplasm | 1.3.1.10 | - | -
7-methyl-octanoyl-ACPmalonyl-[acyl-carrier-protein] C-acyltransferase (decarboxylating) | 7-methyl-octanoyl-ACP + H+ + Malonyl-[acyl-carrier protein] -> 9-methyl-3-oxo-decanoyl-ACP + acyl carrier protein + CO2 | cytoplasm | 2.3.1.41 | (Gracilibacter_sp_BRH_c7a.RAST.CDS.1512 or Gracilibacter_sp_BRH_c7a.RAST.CDS.3411) and (Gracilibacter_sp_BRH_c7a.RAST.CDS.1503 or Gracilibacter_sp_BRH_c7a.RAST.CDS.3416) | -
9-methyl-3-oxo-decanoyl-ACPNADP+ oxidoreductase | 9-methyl-3-oxo-decanoyl-ACP + H+ + NADPH <-> 9-methyl-3-hydroxy-decanoyl-ACP + NADP+ | cytoplasm | 1.1.1.100 | Gracilibacter_sp_BRH_c7a.RAST.CDS.3415 or Gracilibacter_sp_BRH_c7a.RAST.CDS.1515 or Gracilibacter_sp_BRH_c7a.RAST.CDS.308 or Gracilibacter_sp_BRH_c7a.RAST.CDS.1146 or Gracilibacter_sp_BRH_c7a.RAST.CDS.1083 or Gracilibacter_sp_BRH_c7a.RAST.CDS.2747 or Gracilibacter_sp_BRH_c7a.RAST.CDS.3203 or Gracilibacter_sp_BRH_c7a.RAST.CDS.2790 or Gracilibacter_sp_BRH_c7a.RAST.CDS.1502 or Gracilibacter_sp_BRH_c7a.RAST.CDS.366 or Gracilibacter_sp_BRH_c7a.RAST.CDS.1045 | -
9-methyl-3-hydroxy-decanoyl-ACP hydro-lyase | 9-methyl-3-hydroxy-decanoyl-ACP -> 9-methyl-trans-dec-2-enoyl-ACP + H2O | cytoplasm | 4.2.1.59 | - | -
9-methyl-trans-dec-2-enoyl-ACPNAD+ oxidoreductase (A-specific) | 9-methyl-trans-dec-2-enoyl-ACP + H+ + NADH -> 9-methyl-decanoyl-ACP + NAD+ | cytoplasm | 1.3.1.9 | - | -
9-methyl-decanoyl-ACPmalonyl-[acyl-carrier-protein] C-acyltransferase (decarboxylating) | 9-methyl-decanoyl-ACP + H+ + Malonyl-[acyl-carrier protein] -> 11-methyl-3-oxo-dodecanoyl-ACP + acyl carrier protein + CO2 | cytoplasm | 2.3.1.41 | (Gracilibacter_sp_BRH_c7a.RAST.CDS.1503 or Gracilibacter_sp_BRH_c7a.RAST.CDS.3416) and (Gracilibacter_sp_BRH_c7a.RAST.CDS.3411 or Gracilibacter_sp_BRH_c7a.RAST.CDS.1512) | -
11-methyl-3-oxo-dodecanoyl-ACPNADP+ oxidoreductase | 11-methyl-3-oxo-dodecanoyl-ACP + H+ + NADPH <-> 11-methyl-3-hydroxy-dodecanoyl-ACP + NADP+ | cytoplasm | 1.1.1.100 | Gracilibacter_sp_BRH_c7a.RAST.CDS.1045 or Gracilibacter_sp_BRH_c7a.RAST.CDS.366 or Gracilibacter_sp_BRH_c7a.RAST.CDS.1502 or Gracilibacter_sp_BRH_c7a.RAST.CDS.2790 or Gracilibacter_sp_BRH_c7a.RAST.CDS.3203 or Gracilibacter_sp_BRH_c7a.RAST.CDS.2747 or Gracilibacter_sp_BRH_c7a.RAST.CDS.1083 or Gracilibacter_sp_BRH_c7a.RAST.CDS.1146 or Gracilibacter_sp_BRH_c7a.RAST.CDS.3415 or Gracilibacter_sp_BRH_c7a.RAST.CDS.1515 or Gracilibacter_sp_BRH_c7a.RAST.CDS.308 | -
11-methyl-3-hydroxy-dodecanoyl-ACP hydro-lyase | 11-methyl-3-hydroxy-dodecanoyl-ACP -> 11-methyl-trans-dodec-2-enoyl-ACP + H2O | cytoplasm | 4.2.1.59 | - | -
11-methyl-trans-dodec-2-enoyl-ACPNAD+ oxidoreductase (A-specific) | 11-methyl-trans-dodec-2-enoyl-ACP + H+ + NADH -> 11-methyl-dodecanoyl-ACP + NAD+ | cytoplasm | 1.3.1.9 | - | -
11-methyl-dodecanoyl-ACPmalonyl-[acyl-carrier-protein] C-acyltransferase (decarboxylating) | 11-methyl-dodecanoyl-ACP + H+ + Malonyl-[acyl-carrier protein] -> 13-methyl-3-oxo-tetra-decanoyl-ACP + acyl carrier protein + CO2 | cytoplasm | 2.3.1.41 | (Gracilibacter_sp_BRH_c7a.RAST.CDS.3416 or Gracilibacter_sp_BRH_c7a.RAST.CDS.1503) and (Gracilibacter_sp_BRH_c7a.RAST.CDS.3411 or Gracilibacter_sp_BRH_c7a.RAST.CDS.1512) | -
13-methyl-3-oxo-tetra-decanoyl-ACPNADP+ oxidoreductase | 13-methyl-3-oxo-tetra-decanoyl-ACP + H+ + NADPH <-> 13-methyl-3-hydroxy-tetra-decanoyl-ACP + NADP+ | cytoplasm | 1.1.1.100 | Gracilibacter_sp_BRH_c7a.RAST.CDS.366 or Gracilibacter_sp_BRH_c7a.RAST.CDS.1502 or Gracilibacter_sp_BRH_c7a.RAST.CDS.2790 or Gracilibacter_sp_BRH_c7a.RAST.CDS.3203 or Gracilibacter_sp_BRH_c7a.RAST.CDS.1045 or Gracilibacter_sp_BRH_c7a.RAST.CDS.1146 or Gracilibacter_sp_BRH_c7a.RAST.CDS.3415 or Gracilibacter_sp_BRH_c7a.RAST.CDS.308 or Gracilibacter_sp_BRH_c7a.RAST.CDS.1515 or Gracilibacter_sp_BRH_c7a.RAST.CDS.2747 or Gracilibacter_sp_BRH_c7a.RAST.CDS.1083 | -
13-methyl-3-hydroxy-tetra-decanoyl-ACP hydro-lyase | 13-methyl-3-hydroxy-tetra-decanoyl-ACP -> 13-methyl-trans-tetra-dec-2-enoyl-ACP + H2O | cytoplasm | 4.2.1.59 | - | -
13-methyl-trans-tetra-dec-2-enoyl-ACPNAD+ oxidoreductase (A-specific) | 13-methyl-trans-tetra-dec-2-enoyl-ACP + H+ + NADH -> 13-methyl-tetra-decanoyl-ACP + NAD+ | cytoplasm | 1.3.1.9 | - | -
13-methyl-tetra-decanoyl-ACPmalonyl-[acyl-carrier-protein] C-acyltransferase (decarboxylating) | 13-methyl-tetra-decanoyl-ACP + H+ + Malonyl-[acyl-carrier protein] -> 15-methyl-3-oxo-hexa-decanoyl-ACP + acyl carrier protein + CO2 | cytoplasm | 2.3.1.41 | (Gracilibacter_sp_BRH_c7a.RAST.CDS.3416 or Gracilibacter_sp_BRH_c7a.RAST.CDS.1503) and (Gracilibacter_sp_BRH_c7a.RAST.CDS.3411 or Gracilibacter_sp_BRH_c7a.RAST.CDS.1512) | -
15-methyl-3-oxo-hexa-decanoyl-ACPNADP+ oxidoreductase | 15-methyl-3-oxo-hexa-decanoyl-ACP + H+ + NADPH <-> 15-methyl-3-hydroxy-hexa-decanoyl-ACP + NADP+ | cytoplasm | 1.1.1.100 | Gracilibacter_sp_BRH_c7a.RAST.CDS.3203 or Gracilibacter_sp_BRH_c7a.RAST.CDS.366 or Gracilibacter_sp_BRH_c7a.RAST.CDS.2790 or Gracilibacter_sp_BRH_c7a.RAST.CDS.1502 or Gracilibacter_sp_BRH_c7a.RAST.CDS.1045 or Gracilibacter_sp_BRH_c7a.RAST.CDS.1146 or Gracilibacter_sp_BRH_c7a.RAST.CDS.3415 or Gracilibacter_sp_BRH_c7a.RAST.CDS.1515 or Gracilibacter_sp_BRH_c7a.RAST.CDS.308 or Gracilibacter_sp_BRH_c7a.RAST.CDS.1083 or Gracilibacter_sp_BRH_c7a.RAST.CDS.2747 | -
15-methyl-3-hydroxy-hexa-decanoyl-ACP hydro-lyase | 15-methyl-3-hydroxy-hexa-decanoyl-ACP -> 15-methyl-trans-hexa-dec-2-enoyl-ACP + H2O | cytoplasm | 4.2.1.59 | - | -
15mtpalm2eACP[c][e]:nad[c]P+ oxidoreductase (A-specific) | 15-methyl-trans-hexa-dec-2-enoyl-ACP + H+ + NADPH -> 15-methyl-hexa-decanoyl-ACP + NADP+ | cytoplasm | 1.3.1.10 | - | -
4-methyl-3-oxo-hexanoyl-ACPmalonyl-[acyl-carrier-protein] C-acyltransferase (decarboxylating) | 2-methylbutanoyl-ACP,2-methylbutyryl-ACP + H+ + Malonyl-[acyl-carrier protein] -> 4-methyl-3-oxo-hexanoyl-ACP + acyl carrier protein + CO2 | cytoplasm | 2.3.1.41 | (Gracilibacter_sp_BRH_c7a.RAST.CDS.3411 or Gracilibacter_sp_BRH_c7a.RAST.CDS.1512) and (Gracilibacter_sp_BRH_c7a.RAST.CDS.1503 or Gracilibacter_sp_BRH_c7a.RAST.CDS.3416) | -
4-methyl-3-oxo-hexanoyl-ACPNADP+ oxidoreductase | 4-methyl-3-oxo-hexanoyl-ACP + H+ + NADPH <-> 4-methyl-3-hydroxy-hexanoyl-ACP + NADP+ | cytoplasm | 1.1.1.100 | Gracilibacter_sp_BRH_c7a.RAST.CDS.1045 or Gracilibacter_sp_BRH_c7a.RAST.CDS.366 or Gracilibacter_sp_BRH_c7a.RAST.CDS.1502 or Gracilibacter_sp_BRH_c7a.RAST.CDS.2790 or Gracilibacter_sp_BRH_c7a.RAST.CDS.3203 or Gracilibacter_sp_BRH_c7a.RAST.CDS.2747 or Gracilibacter_sp_BRH_c7a.RAST.CDS.1083 or Gracilibacter_sp_BRH_c7a.RAST.CDS.1146 or Gracilibacter_sp_BRH_c7a.RAST.CDS.1515 or Gracilibacter_sp_BRH_c7a.RAST.CDS.3415 or Gracilibacter_sp_BRH_c7a.RAST.CDS.308 | -
4-methyl-3-hydroxy-hexanoyl-ACP hydro-lyase | 4-methyl-3-hydroxy-hexanoyl-ACP -> 4-methyl-trans-hex-2-enoyl-ACP + H2O | cytoplasm | 4.2.1.59 | - | -
4mthex2eACP[c][e]:nad[c]P+ oxidoreductase (A-specific) | 4-methyl-trans-hex-2-enoyl-ACP + H+ + NADPH -> 4-methyl-hexanoyl-ACP + NADP+ | cytoplasm | 1.3.1.10 | - | -
4-methyl-hexanoyl-ACPmalonyl-[acyl-carrier-protein] C-acyltransferase (decarboxylating) | 4-methyl-hexanoyl-ACP + H+ + Malonyl-[acyl-carrier protein] -> 6-methyl-3-oxo-octanoyl-ACP + acyl carrier protein + CO2 | cytoplasm | 2.3.1.41 | (Gracilibacter_sp_BRH_c7a.RAST.CDS.1503 or Gracilibacter_sp_BRH_c7a.RAST.CDS.3416) and (Gracilibacter_sp_BRH_c7a.RAST.CDS.1512 or Gracilibacter_sp_BRH_c7a.RAST.CDS.3411) | -
6-methyl-3-oxo-octanoyl-ACPNADP+ oxidoreductase | 6-methyl-3-oxo-octanoyl-ACP + H+ + NADPH <-> 6-methyl-3-hydroxy-octanoyl-ACP + NADP+ | cytoplasm | 1.1.1.100 | Gracilibacter_sp_BRH_c7a.RAST.CDS.1146 or Gracilibacter_sp_BRH_c7a.RAST.CDS.3415 or Gracilibacter_sp_BRH_c7a.RAST.CDS.308 or Gracilibacter_sp_BRH_c7a.RAST.CDS.1515 or Gracilibacter_sp_BRH_c7a.RAST.CDS.2747 or Gracilibacter_sp_BRH_c7a.RAST.CDS.1083 or Gracilibacter_sp_BRH_c7a.RAST.CDS.366 or Gracilibacter_sp_BRH_c7a.RAST.CDS.1502 or Gracilibacter_sp_BRH_c7a.RAST.CDS.2790 or Gracilibacter_sp_BRH_c7a.RAST.CDS.3203 or Gracilibacter_sp_BRH_c7a.RAST.CDS.1045 | -
6-methyl-3-hydroxy-octanoyl-ACP hydro-lyase | 6-methyl-3-hydroxy-octanoyl-ACP -> 6-methyl-trans-oct-2-enoyl-ACP + H2O | cytoplasm | 4.2.1.59 | - | -
6-methyl-trans-oct-2-enoyl-ACPNAD+ oxidoreductase (A-specific) | 6-methyl-trans-oct-2-enoyl-ACP + H+ + NADH -> 6-methyl-octanoyl-ACP + NAD+ | cytoplasm | 1.3.1.9 | - | -
6-methyl-octanoyl-ACPmalonyl-[acyl-carrier-protein] C-acyltransferase (decarboxylating) | 6-methyl-octanoyl-ACP + H+ + Malonyl-[acyl-carrier protein] -> 8-methyl-3-oxo-decanoyl-ACP + acyl carrier protein + CO2 | cytoplasm | 2.3.1.41 | (Gracilibacter_sp_BRH_c7a.RAST.CDS.3416 or Gracilibacter_sp_BRH_c7a.RAST.CDS.1503) and (Gracilibacter_sp_BRH_c7a.RAST.CDS.1512 or Gracilibacter_sp_BRH_c7a.RAST.CDS.3411) | -
8-methyl-3-oxo-decanoyl-ACPNADP+ oxidoreductase | 8-methyl-3-oxo-decanoyl-ACP + H+ + NADPH <-> 8-methyl-3-hydroxy-decanoyl-ACP + NADP+ | cytoplasm | 1.1.1.100 | Gracilibacter_sp_BRH_c7a.RAST.CDS.1045 or Gracilibacter_sp_BRH_c7a.RAST.CDS.366 or Gracilibacter_sp_BRH_c7a.RAST.CDS.1502 or Gracilibacter_sp_BRH_c7a.RAST.CDS.2790 or Gracilibacter_sp_BRH_c7a.RAST.CDS.3203 or Gracilibacter_sp_BRH_c7a.RAST.CDS.2747 or Gracilibacter_sp_BRH_c7a.RAST.CDS.1083 or Gracilibacter_sp_BRH_c7a.RAST.CDS.1146 or Gracilibacter_sp_BRH_c7a.RAST.CDS.308 or Gracilibacter_sp_BRH_c7a.RAST.CDS.3415 or Gracilibacter_sp_BRH_c7a.RAST.CDS.1515 | -
8-methyl-3-hydroxy-decanoyl-ACP hydro-lyase | 8-methyl-3-hydroxy-decanoyl-ACP -> 8-methyl-trans-dec-2-enoyl-ACP + H2O | cytoplasm | 4.2.1.59 | - | -
8-methyl-trans-dec-2-enoyl-ACPNAD+ oxidoreductase (A-specific) | 8-methyl-trans-dec-2-enoyl-ACP + H+ + NADH -> 8-methyl-decanoyl-ACP + NAD+ | cytoplasm | 1.3.1.9 | - | -
8-methyl-decanoyl-ACPmalonyl-[acyl-carrier-protein] C-acyltransferase (decarboxylating) | 8-methyl-decanoyl-ACP + H+ + Malonyl-[acyl-carrier protein] -> 10-methyl-3-oxo-dodecanoyl-ACP + acyl carrier protein + CO2 | cytoplasm | 2.3.1.41 | (Gracilibacter_sp_BRH_c7a.RAST.CDS.3411 or Gracilibacter_sp_BRH_c7a.RAST.CDS.1512) and (Gracilibacter_sp_BRH_c7a.RAST.CDS.1503 or Gracilibacter_sp_BRH_c7a.RAST.CDS.3416) | -
10-methyl-3-oxo-dodecanoyl-ACPNADP+ oxidoreductase | 10-methyl-3-oxo-dodecanoyl-ACP + H+ + NADPH <-> 10-methyl-3-hydroxy-dodecanoyl-ACP + NADP+ | cytoplasm | 1.1.1.100 | Gracilibacter_sp_BRH_c7a.RAST.CDS.1146 or Gracilibacter_sp_BRH_c7a.RAST.CDS.3415 or Gracilibacter_sp_BRH_c7a.RAST.CDS.1515 or Gracilibacter_sp_BRH_c7a.RAST.CDS.308 or Gracilibacter_sp_BRH_c7a.RAST.CDS.1083 or Gracilibacter_sp_BRH_c7a.RAST.CDS.2747 or Gracilibacter_sp_BRH_c7a.RAST.CDS.3203 or Gracilibacter_sp_BRH_c7a.RAST.CDS.366 or Gracilibacter_sp_BRH_c7a.RAST.CDS.2790 or Gracilibacter_sp_BRH_c7a.RAST.CDS.1502 or Gracilibacter_sp_BRH_c7a.RAST.CDS.1045 | -
10-methyl-3-hydroxy-dodecanoyl-ACP hydro-lyase | 10-methyl-3-hydroxy-dodecanoyl-ACP -> 10-methyl-trans-dodec-2-enoyl-ACP + H2O | cytoplasm | 4.2.1.59 | - | -
10mtddec2eACP[c][e]:nad[c]P+ oxidoreductase (A-specific) | 10-methyl-trans-dodec-2-enoyl-ACP + H+ + NADPH -> 10-methyl-dodecanoyl-ACP + NADP+ | cytoplasm | 1.3.1.10 | - | -
10-methyl-dodecanoyl-ACPmalonyl-[acyl-carrier-protein] C-acyltransferase (decarboxylating) | 10-methyl-dodecanoyl-ACP + H+ + Malonyl-[acyl-carrier protein] -> 12-methyl-3-oxo-tetra-decanoyl-ACP + acyl carrier protein + CO2 | cytoplasm | 2.3.1.41 | (Gracilibacter_sp_BRH_c7a.RAST.CDS.3416 or Gracilibacter_sp_BRH_c7a.RAST.CDS.1503) and (Gracilibacter_sp_BRH_c7a.RAST.CDS.1512 or Gracilibacter_sp_BRH_c7a.RAST.CDS.3411) | -
12-methyl-3-oxo-tetra-decanoyl-ACPNADP+ oxidoreductase | 12-methyl-3-oxo-tetra-decanoyl-ACP + H+ + NADPH <-> 12-methyl-3-hydroxy-tetra-decanoyl-ACP + NADP+ | cytoplasm | 1.1.1.100 | Gracilibacter_sp_BRH_c7a.RAST.CDS.1083 or Gracilibacter_sp_BRH_c7a.RAST.CDS.2747 or Gracilibacter_sp_BRH_c7a.RAST.CDS.1146 or Gracilibacter_sp_BRH_c7a.RAST.CDS.308 or Gracilibacter_sp_BRH_c7a.RAST.CDS.3415 or Gracilibacter_sp_BRH_c7a.RAST.CDS.1515 or Gracilibacter_sp_BRH_c7a.RAST.CDS.1045 or Gracilibacter_sp_BRH_c7a.RAST.CDS.3203 or Gracilibacter_sp_BRH_c7a.RAST.CDS.366 or Gracilibacter_sp_BRH_c7a.RAST.CDS.2790 or Gracilibacter_sp_BRH_c7a.RAST.CDS.1502 | -
12-methyl-3-hydroxy-tetra-decanoyl-ACP hydro-lyase | 12-methyl-3-hydroxy-tetra-decanoyl-ACP -> 12-methyl-trans-tetra-dec-2-enoyl-ACP + H2O | cytoplasm | 4.2.1.59 | - | -
12-methyl-trans-tetra-dec-2-enoyl-ACPNAD+ oxidoreductase (A-specific) | 12-methyl-trans-tetra-dec-2-enoyl-ACP + H+ + NADH -> 12-methyl-tetra-decanoyl-ACP + NAD+ | cytoplasm | 1.3.1.9 | - | -
12-methyl-tetra-decanoyl-ACPmalonyl-[acyl-carrier-protein] C-acyltransferase (decarboxylating) | 12-methyl-tetra-decanoyl-ACP + H+ + Malonyl-[acyl-carrier protein] -> 14-methyl-3-oxo-hexa-decanoyl-ACP + acyl carrier protein + CO2 | cytoplasm | 2.3.1.41 | (Gracilibacter_sp_BRH_c7a.RAST.CDS.3411 or Gracilibacter_sp_BRH_c7a.RAST.CDS.1512) and (Gracilibacter_sp_BRH_c7a.RAST.CDS.3416 or Gracilibacter_sp_BRH_c7a.RAST.CDS.1503) | -
14-methyl-3-oxo-hexa-decanoyl-ACPNADP+ oxidoreductase | 14-methyl-3-oxo-hexa-decanoyl-ACP + H+ + NADPH <-> 14-methyl-3-hydroxy-hexa-decanoyl-ACP + NADP+ | cytoplasm | 1.1.1.100 | Gracilibacter_sp_BRH_c7a.RAST.CDS.1502 or Gracilibacter_sp_BRH_c7a.RAST.CDS.2790 or Gracilibacter_sp_BRH_c7a.RAST.CDS.366 or Gracilibacter_sp_BRH_c7a.RAST.CDS.3203 or Gracilibacter_sp_BRH_c7a.RAST.CDS.1045 or Gracilibacter_sp_BRH_c7a.RAST.CDS.1515 or Gracilibacter_sp_BRH_c7a.RAST.CDS.3415 or Gracilibacter_sp_BRH_c7a.RAST.CDS.308 or Gracilibacter_sp_BRH_c7a.RAST.CDS.1146 or Gracilibacter_sp_BRH_c7a.RAST.CDS.2747 or Gracilibacter_sp_BRH_c7a.RAST.CDS.1083 | -
14-methyl-3-hydroxy-hexa-decanoyl-ACP hydro-lyase | 14-methyl-3-hydroxy-hexa-decanoyl-ACP -> 14-methyl-trans-hexa-dec-2-enoyl-ACP + H2O | cytoplasm | 4.2.1.59 | - | -
14mtpalm2eACP[c][e]:nad[c]P+ oxidoreductase (A-specific) | 14-methyl-trans-hexa-dec-2-enoyl-ACP + H+ + NADPH -> 14-methyl-hexa-decanoyl-ACP + NADP+ | cytoplasm | 1.3.1.10 | - | -
4-methyl-pentanoyl-ACPmalonyl-[acyl-carrier-protein] C-acyltransferase (decarboxylating) | 4-methyl-pentanoyl-ACP + H+ + Malonyl-[acyl-carrier protein] -> 6-methyl-3-oxo-heptanoyl-ACP + acyl carrier protein + CO2 | cytoplasm | 2.3.1.41 | (Gracilibacter_sp_BRH_c7a.RAST.CDS.1503 or Gracilibacter_sp_BRH_c7a.RAST.CDS.3416) and (Gracilibacter_sp_BRH_c7a.RAST.CDS.3411 or Gracilibacter_sp_BRH_c7a.RAST.CDS.1512) | -
6-methyl-3-oxo-heptanoyl-ACPNADP+ oxidoreductase | 6-methyl-3-oxo-heptanoyl-ACP + H+ + NADPH <-> 6-methyl-3-hydroxy-heptanoyl-ACP + NADP+ | cytoplasm | 1.1.1.100 | Gracilibacter_sp_BRH_c7a.RAST.CDS.1045 or Gracilibacter_sp_BRH_c7a.RAST.CDS.366 or Gracilibacter_sp_BRH_c7a.RAST.CDS.2790 or Gracilibacter_sp_BRH_c7a.RAST.CDS.1502 or Gracilibacter_sp_BRH_c7a.RAST.CDS.3203 or Gracilibacter_sp_BRH_c7a.RAST.CDS.2747 or Gracilibacter_sp_BRH_c7a.RAST.CDS.1083 or Gracilibacter_sp_BRH_c7a.RAST.CDS.1146 or Gracilibacter_sp_BRH_c7a.RAST.CDS.3415 or Gracilibacter_sp_BRH_c7a.RAST.CDS.1515 or Gracilibacter_sp_BRH_c7a.RAST.CDS.308 | -
3-oxoacyl-[acyl-carrier-protein] synthase (n-C6:0) | Butyryl-ACP (n-C4:0ACP) + H+ + Malonyl-[acyl-carrier protein] -> 3-Oxohexanoyl-[acyl-carrier protein] + acyl carrier protein + CO2 | cytoplasm | 2.3.1.41 | (Gracilibacter_sp_BRH_c7a.RAST.CDS.1503 or Gracilibacter_sp_BRH_c7a.RAST.CDS.3416) and (Gracilibacter_sp_BRH_c7a.RAST.CDS.3411 or Gracilibacter_sp_BRH_c7a.RAST.CDS.1512) | -
3-oxoacyl-[acyl-carrier-protein] reductase (n-C6:0) | 3-Oxohexanoyl-[acyl-carrier protein] + H+ + NADPH <-> (R)-3-Hydroxyhexanoyl-[acyl-carrier protein] + NADP+ | cytoplasm | 1.1.1.100 | Gracilibacter_sp_BRH_c7a.RAST.CDS.3203 or Gracilibacter_sp_BRH_c7a.RAST.CDS.366 or Gracilibacter_sp_BRH_c7a.RAST.CDS.1502 or Gracilibacter_sp_BRH_c7a.RAST.CDS.2790 or Gracilibacter_sp_BRH_c7a.RAST.CDS.1045 or Gracilibacter_sp_BRH_c7a.RAST.CDS.1146 or Gracilibacter_sp_BRH_c7a.RAST.CDS.3415 or Gracilibacter_sp_BRH_c7a.RAST.CDS.308 or Gracilibacter_sp_BRH_c7a.RAST.CDS.1515 or Gracilibacter_sp_BRH_c7a.RAST.CDS.1083 or Gracilibacter_sp_BRH_c7a.RAST.CDS.2747 | -
6-methyl-heptanoyl-ACPmalonyl-[acyl-carrier-protein] C-acyltransferase (decarboxylating) | 6-methyl-heptanoyl-ACP + H+ + Malonyl-[acyl-carrier protein] -> 8-methyl-3-oxo-nonanoyl-ACP + acyl carrier protein + CO2 | cytoplasm | 2.3.1.41 | (Gracilibacter_sp_BRH_c7a.RAST.CDS.1503 or Gracilibacter_sp_BRH_c7a.RAST.CDS.3416) and (Gracilibacter_sp_BRH_c7a.RAST.CDS.1512 or Gracilibacter_sp_BRH_c7a.RAST.CDS.3411) | -
8-methyl-3-oxo-nonanoyl-ACPNADP+ oxidoreductase | 8-methyl-3-oxo-nonanoyl-ACP + H+ + NADPH <-> 8-methyl-3-hydroxy-nonanoyl-ACP + NADP+ | cytoplasm | 1.1.1.100 | Gracilibacter_sp_BRH_c7a.RAST.CDS.1045 or Gracilibacter_sp_BRH_c7a.RAST.CDS.3203 or Gracilibacter_sp_BRH_c7a.RAST.CDS.366 or Gracilibacter_sp_BRH_c7a.RAST.CDS.1502 or Gracilibacter_sp_BRH_c7a.RAST.CDS.2790 or Gracilibacter_sp_BRH_c7a.RAST.CDS.1083 or Gracilibacter_sp_BRH_c7a.RAST.CDS.2747 or Gracilibacter_sp_BRH_c7a.RAST.CDS.1146 or Gracilibacter_sp_BRH_c7a.RAST.CDS.3415 or Gracilibacter_sp_BRH_c7a.RAST.CDS.1515 or Gracilibacter_sp_BRH_c7a.RAST.CDS.308 | -
3-oxoacyl-[acyl-carrier-protein] synthase (n-C8:0) | H+ + Hexanoyl-ACP (n-C6:0ACP) + Malonyl-[acyl-carrier protein] -> 3-Oxooctanoyl-[acyl-carrier protein] + acyl carrier protein + CO2 | cytoplasm | 2.3.1.41 | (Gracilibacter_sp_BRH_c7a.RAST.CDS.1512 or Gracilibacter_sp_BRH_c7a.RAST.CDS.3411) and (Gracilibacter_sp_BRH_c7a.RAST.CDS.3416 or Gracilibacter_sp_BRH_c7a.RAST.CDS.1503) | -
3-oxoacyl-[acyl-carrier-protein] reductase (n-C8:0) | 3-Oxooctanoyl-[acyl-carrier protein] + H+ + NADPH <-> (R)-3-Hydroxyoctanoyl-[acyl-carrier protein] + NADP+ | cytoplasm | 1.1.1.100 | Gracilibacter_sp_BRH_c7a.RAST.CDS.1146 or Gracilibacter_sp_BRH_c7a.RAST.CDS.1515 or Gracilibacter_sp_BRH_c7a.RAST.CDS.3415 or Gracilibacter_sp_BRH_c7a.RAST.CDS.308 or Gracilibacter_sp_BRH_c7a.RAST.CDS.1083 or Gracilibacter_sp_BRH_c7a.RAST.CDS.2747 or Gracilibacter_sp_BRH_c7a.RAST.CDS.3203 or Gracilibacter_sp_BRH_c7a.RAST.CDS.366 or Gracilibacter_sp_BRH_c7a.RAST.CDS.1502 or Gracilibacter_sp_BRH_c7a.RAST.CDS.2790 or Gracilibacter_sp_BRH_c7a.RAST.CDS.1045 | -
8-methyl-nonanoyl-ACPmalonyl-[acyl-carrier-protein] C-acyltransferase (decarboxylating) | 8-methyl-nonanoyl-ACP + H+ + Malonyl-[acyl-carrier protein] -> 10-methyl-3-oxo-undecanoyl-ACP + acyl carrier protein + CO2 | cytoplasm | 2.3.1.41 | (Gracilibacter_sp_BRH_c7a.RAST.CDS.3416 or Gracilibacter_sp_BRH_c7a.RAST.CDS.1503) and (Gracilibacter_sp_BRH_c7a.RAST.CDS.1512 or Gracilibacter_sp_BRH_c7a.RAST.CDS.3411) | -
10-methyl-3-oxo-undecanoyl-ACPNADP+ oxidoreductase | 10-methyl-3-oxo-undecanoyl-ACP + H+ + NADPH <-> 10-methyl-3-hydroxy-undecanoyl-ACP + NADP+ | cytoplasm | 1.1.1.100 | Gracilibacter_sp_BRH_c7a.RAST.CDS.1045 or Gracilibacter_sp_BRH_c7a.RAST.CDS.3203 or Gracilibacter_sp_BRH_c7a.RAST.CDS.1502 or Gracilibacter_sp_BRH_c7a.RAST.CDS.2790 or Gracilibacter_sp_BRH_c7a.RAST.CDS.366 or Gracilibacter_sp_BRH_c7a.RAST.CDS.1083 or Gracilibacter_sp_BRH_c7a.RAST.CDS.2747 or Gracilibacter_sp_BRH_c7a.RAST.CDS.1515 or Gracilibacter_sp_BRH_c7a.RAST.CDS.3415 or Gracilibacter_sp_BRH_c7a.RAST.CDS.308 or Gracilibacter_sp_BRH_c7a.RAST.CDS.1146 | -
Fatty-Acid- Coenzyme A Ligase (Tetradecanoate) | ATP + CoA + tetradecanoate (n-C14:0) -> AMP + Diphosphate + Tetradecanoyl-CoA (n-C14:0CoA) | cytoplasm | 6.2.1.3 | Gracilibacter_sp_BRH_c7a.RAST.CDS.3190 or Gracilibacter_sp_BRH_c7a.RAST.CDS.2098 or Gracilibacter_sp_BRH_c7a.RAST.CDS.2628 | -
C160 Fatty Acid Activation | ATP + CoA + Hexadecanoate (n-C16:0) -> AMP + Palmitoyl-CoA (n-C16:0CoA) + Diphosphate | cytoplasm | 6.2.1.3 | Gracilibacter_sp_BRH_c7a.RAST.CDS.3190 or Gracilibacter_sp_BRH_c7a.RAST.CDS.2098 or Gracilibacter_sp_BRH_c7a.RAST.CDS.2628 | -
Fatty-Acid- Coenzyme A Ligase (Hexadecenoate) | ATP + CoA + Hexadecenoate (n-C16:1) <-> AMP + Hexadecenoyl-CoA (n-C16:1CoA) + Diphosphate | cytoplasm | - | Gracilibacter_sp_BRH_c7a.RAST.CDS.2628 or Gracilibacter_sp_BRH_c7a.RAST.CDS.3190 or Gracilibacter_sp_BRH_c7a.RAST.CDS.2098 | -
C180 Fatty Acid Activation | ATP + CoA + octadecanoate (n-C18:0) -> AMP + Diphosphate + Stearoyl-CoA (n-C18:0CoA) | cytoplasm | 6.2.1.3 | Gracilibacter_sp_BRH_c7a.RAST.CDS.2628 or Gracilibacter_sp_BRH_c7a.RAST.CDS.2098 or Gracilibacter_sp_BRH_c7a.RAST.CDS.3190 | -
C181 Fatty Acid Activation | ATP + CoA + octadecenoate (n-C18:1) -> AMP + Octadecenoyl-CoA (n-C18:1CoA) + Diphosphate | cytoplasm | 6.2.1.3 | Gracilibacter_sp_BRH_c7a.RAST.CDS.2628 or Gracilibacter_sp_BRH_c7a.RAST.CDS.2098 or Gracilibacter_sp_BRH_c7a.RAST.CDS.3190 | -
fatty-acid--CoA ligase (ANTEISO15) | ATP + CoA + Fatty acid (Anteiso-C15:0) <-> fa4coa,Anteiso-C15:0 CoA Anteisopentadecanoyl-CoA + AMP + Diphosphate | cytoplasm | 6.2.1.3 | Gracilibacter_sp_BRH_c7a.RAST.CDS.2628 or Gracilibacter_sp_BRH_c7a.RAST.CDS.3190 or Gracilibacter_sp_BRH_c7a.RAST.CDS.2098 | -
fatty-acid--CoA ligase (ANTEISO17) | ATP + CoA + Fatty acid (Anteiso-C17:0) <-> fa12coa,Anteiso-C17:0 CoA Anteisoheptadecanoyl-CoA + AMP + Diphosphate | cytoplasm | 6.2.1.3 | Gracilibacter_sp_BRH_c7a.RAST.CDS.3190 or Gracilibacter_sp_BRH_c7a.RAST.CDS.2098 or Gracilibacter_sp_BRH_c7a.RAST.CDS.2628 | -
fatty-acid--CoA ligase (ISO14) | ATP + CoA + Fatty acid (Iso-C14:0) <-> AMP + fa1coa,Iso-C14:0 CoA Isotetradecanoyl-CoA + Diphosphate | cytoplasm | 6.2.1.3 | Gracilibacter_sp_BRH_c7a.RAST.CDS.2628 or Gracilibacter_sp_BRH_c7a.RAST.CDS.2098 or Gracilibacter_sp_BRH_c7a.RAST.CDS.3190 | -
fatty-acid--CoA ligase (ISO15) | ATP + CoA + Fatty acid (Iso-C15:0) <-> AMP + fa3coa,Iso-C15:0 CoA Isopentadecanoyl-CoA + Diphosphate | cytoplasm | 6.2.1.3 | Gracilibacter_sp_BRH_c7a.RAST.CDS.2098 or Gracilibacter_sp_BRH_c7a.RAST.CDS.3190 or Gracilibacter_sp_BRH_c7a.RAST.CDS.2628 | -
fatty-acid--CoA ligase (ISO16) | ATP + CoA + Fatty acid (iso-C16:0) <-> AMP + fa6coa,Iso-C16:0 CoA Isohexadecanoyl-CoA + Diphosphate | cytoplasm | 6.2.1.3 | Gracilibacter_sp_BRH_c7a.RAST.CDS.2098 or Gracilibacter_sp_BRH_c7a.RAST.CDS.3190 or Gracilibacter_sp_BRH_c7a.RAST.CDS.2628 | -
fatty-acid--CoA ligase (ISO17) | ATP + CoA + Fatty acid (Iso-C17:0) <-> AMP + fa11coa, Iso-C17:0 CoA Isoheptadecanoyl-CoA + Diphosphate | cytoplasm | 6.2.1.3 | Gracilibacter_sp_BRH_c7a.RAST.CDS.3190 or Gracilibacter_sp_BRH_c7a.RAST.CDS.2098 or Gracilibacter_sp_BRH_c7a.RAST.CDS.2628 | -
3-hydroxyacyl-CoA dehydrogenase (acetoacetyl-CoA) | Acetoacetyl-CoA + H+ + NADH <-> (S)-3-hydroxybutanoyl-CoA(4-) + NAD+ | cytoplasm | 1.1.1.35 | (Gracilibacter_sp_BRH_c7a.RAST.CDS.4083 or Gracilibacter_sp_BRH_c7a.RAST.CDS.2949) and unknown gene | -
3-hydroxyacyl-CoA dehydrogenase (3-oxohexanoyl-CoA) | 3-Oxohexanoyl-CoA + H+ + NADH <-> (S)-3-Hydroxyhexanoyl-CoA + NAD+ | cytoplasm | 1.1.1.35 | unknown gene and (Gracilibacter_sp_BRH_c7a.RAST.CDS.2949 or Gracilibacter_sp_BRH_c7a.RAST.CDS.4083) | -
3-hydroxyacyl-CoA dehydrogenase (3-oxooctanoyl-CoA) | 3-Oxooctanoyl-CoA + H+ + NADH <-> (S)-3-Hydroxyoctanoyl-CoA + NAD+ | cytoplasm | 1.1.1.35 | (Gracilibacter_sp_BRH_c7a.RAST.CDS.4083 or Gracilibacter_sp_BRH_c7a.RAST.CDS.2949) and unknown gene | -
3-hydroxyacyl-CoA dehydrogenase (3-oxodecanoyl-CoA) | 3-Oxodecanoyl-CoA + H+ + NADH <-> (S)-3-Hydroxydecanoyl-CoA + NAD+ | cytoplasm | 1.1.1.35 | unknown gene and (Gracilibacter_sp_BRH_c7a.RAST.CDS.2949 or Gracilibacter_sp_BRH_c7a.RAST.CDS.4083) | -
3-hydroxyacyl-CoA dehydrogenase (3-oxododecanoyl-CoA) | 3-Oxododecanoyl-CoA + H+ + NADH <-> (S)-3-Hydroxydodecanoyl-CoA + NAD+ | cytoplasm | 1.1.1.35 | (Gracilibacter_sp_BRH_c7a.RAST.CDS.2949 or Gracilibacter_sp_BRH_c7a.RAST.CDS.4083) and unknown gene | -
3-hydroxyacyl-CoA dehydrogenase (3-oxotetradecanoyl-CoA) | 3-Oxotetradecanoyl-CoA + H+ + NADH <-> (S)-3-Hydroxytetradecanoyl-CoA + NAD+ | cytoplasm | 1.1.1.35 | unknown gene and (Gracilibacter_sp_BRH_c7a.RAST.CDS.2949 or Gracilibacter_sp_BRH_c7a.RAST.CDS.4083) | -
3-hydroxyacyl-CoA dehydrogenase (3-oxohexadecanoyl-CoA) | 3-oxopalmitoyl-CoA(4-) + H+ + NADH <-> (S)-3-Hydroxyhexadecanoyl-CoA + NAD+ | cytoplasm | 1.1.1.35 | (Gracilibacter_sp_BRH_c7a.RAST.CDS.2949 or Gracilibacter_sp_BRH_c7a.RAST.CDS.4083) and unknown gene | -
3-hydroxyacyl-CoA dehydrogenase (2-Methylacetoacetyl-CoA) | (2S,3S)-3-hydroxy-2-methylbutanoyl-CoA(4-) + NAD+ <-> 2-methylacetoacetyl-CoA(4-) + H+ + NADH | cytoplasm | 1.1.1.35 | (Gracilibacter_sp_BRH_c7a.RAST.CDS.2949 or Gracilibacter_sp_BRH_c7a.RAST.CDS.4083) and unknown gene | -
3-hydroxyadipyl-CoA dehydrogenase (NADH) | (3S)-3-Hydroxyadipyl-CoA + NAD+ -> H+ + NADH + 3-Oxoadipyl-CoA | cytoplasm | 1.1.1.35 | (Gracilibacter_sp_BRH_c7a.RAST.CDS.2949 or Gracilibacter_sp_BRH_c7a.RAST.CDS.4083) and unknown gene | -
beta-ketoacyl-ACP synthase | Acetyl-ACP + H+ + Malonyl-[acyl-carrier protein] -> acyl carrier protein + Acetoacetyl-ACP + CO2 | cytoplasm | 2.3.1.41 | (Gracilibacter_sp_BRH_c7a.RAST.CDS.1503 or Gracilibacter_sp_BRH_c7a.RAST.CDS.3416) and (Gracilibacter_sp_BRH_c7a.RAST.CDS.3411 or Gracilibacter_sp_BRH_c7a.RAST.CDS.1512) | -
3-oxoacyl-[acyl-carrier-protein] reductase (n-C4:0) | Acetoacetyl-ACP + H+ + NADPH <-> (3R)-3-Hydroxyacyl-[acyl-carrier protein] + NADP+ | cytoplasm | 1.1.1.100 | Gracilibacter_sp_BRH_c7a.RAST.CDS.1083 or Gracilibacter_sp_BRH_c7a.RAST.CDS.2747 or Gracilibacter_sp_BRH_c7a.RAST.CDS.1146 or Gracilibacter_sp_BRH_c7a.RAST.CDS.3415 or Gracilibacter_sp_BRH_c7a.RAST.CDS.308 or Gracilibacter_sp_BRH_c7a.RAST.CDS.1515 or Gracilibacter_sp_BRH_c7a.RAST.CDS.1045 or Gracilibacter_sp_BRH_c7a.RAST.CDS.3203 or Gracilibacter_sp_BRH_c7a.RAST.CDS.366 or Gracilibacter_sp_BRH_c7a.RAST.CDS.1502 or Gracilibacter_sp_BRH_c7a.RAST.CDS.2790 | -

Genes: Gracilibacter_sp_BRH_c7a.RAST.CDS.1083, Gracilibacter_sp_BRH_c7a.RAST.CDS.2747, Gracilibacter_sp_BRH_c7a.RAST.CDS.3415, Gracilibacter_sp_BRH_c7a.RAST.CDS.1515, Gracilibacter_sp_BRH_c7a.RAST.CDS.308, Gracilibacter_sp_BRH_c7a.RAST.CDS.1146, Gracilibacter_sp_BRH_c7a.RAST.CDS.1045, Gracilibacter_sp_BRH_c7a.RAST.CDS.3203, Gracilibacter_sp_BRH_c7a.RAST.CDS.1502, Gracilibacter_sp_BRH_c7a.RAST.CDS.2790, Gracilibacter_sp_BRH_c7a.RAST.CDS.366, Gracilibacter_sp_BRH_c7a.RAST.CDS.1512, Gracilibacter_sp_BRH_c7a.RAST.CDS.3411, Gracilibacter_sp_BRH_c7a.RAST.CDS.1503, Gracilibacter_sp_BRH_c7a.RAST.CDS.3416, Gracilibacter_sp_BRH_c7a.RAST.CDS.3190, Gracilibacter_sp_BRH_c7a.RAST.CDS.2098, Gracilibacter_sp_BRH_c7a.RAST.CDS.2628, Gracilibacter_sp_BRH_c7a.RAST.CDS.4083, Gracilibacter_sp_BRH_c7a.RAST.CDS.2949